bja00340 in an organism or community that the file does not name
Subsystem of noduleModel (diCenzo-Lab/011_2023_Soybean_FBA), a genome-scale metabolic model of an organism or community that the file does not name. It holds 16 reactions and 15 genes.
The model file names no subsystems; reactions are grouped by the subsystem or pathway that their identifiers have in BiGG, VMH, KEGG or MetaCyc, so a group may be only a fragment of its pathway.

1. Bacteroid_ATPPRTr
   Bacteroid_atp + Bacteroid_prpp => Bacteroid_ppi + Bacteroid_prbatp  (cytosol)
   Genes: Bacteroid_blr7524 and Bacteroid_blr7525

2. Bacteroid_PRATPP
   Bacteroid_h2o + Bacteroid_prbatp => Bacteroid_h + Bacteroid_ppi + Bacteroid_prbamp  (cytosol)
   Genes: Bacteroid_blr0655 or Bacteroid_blr1323

3. Bacteroid_HISTDOR
   Bacteroid_histd + Bacteroid_nad <=> Bacteroid_h + Bacteroid_histda + Bacteroid_nadh  (cytosol)
   Genes: Bacteroid_blr1256

4. Bacteroid_NCGAH
   Bacteroid_cbglu + Bacteroid_h2o + Bacteroid_h => Bacteroid_co2 + Bacteroid_glu__L + Bacteroid_nh3  (cytosol)

5. Bacteroid_HSTPTr
   Bacteroid_glu__L + Bacteroid_imacp => Bacteroid_akg + Bacteroid_hisp  (cytosol)
   Genes: Bacteroid_bll1397 or Bacteroid_blr6225

6. Bacteroid_HISTP
   Bacteroid_h2o + Bacteroid_hisp => Bacteroid_histd + Bacteroid_pi  (cytosol)

7. Bacteroid_URCN
   Bacteroid_4iz5pp <=> Bacteroid_h2o + Bacteroid_h + Bacteroid_urcan  (cytosol)
   Genes: Bacteroid_bll6241

8. Bacteroid_4IZ5PPOR
   Bacteroid_4iz5pp + Bacteroid_h2o + Bacteroid_o2 => Bacteroid_h2o2 + Bacteroid_h + Bacteroid_hydt5ppa  (cytosol)
   Genes: Bacteroid_blr7582

9. Bacteroid_CGSS
   Bacteroid_h2o + Bacteroid_hydt5ppa => Bacteroid_cbglu  (cytosol)

10. Bacteroid_FGLU
   Bacteroid_forglu + Bacteroid_h2o => Bacteroid_foam + Bacteroid_glu__L  (cytosol)

11. Bacteroid_HISTDAOR
   Bacteroid_h2o + Bacteroid_histda + Bacteroid_nad => 2 Bacteroid_h + Bacteroid_his__L + Bacteroid_nadh  (cytosol)
   Genes: Bacteroid_blr1256

12. Bacteroid_IZPN
   Bacteroid_4iz5pp + Bacteroid_h2o => Bacteroid_forglu + Bacteroid_h  (cytosol)
   Genes: Bacteroid_bll6243

13. Bacteroid_PRAMPC
   Bacteroid_h2o + Bacteroid_prbamp => Bacteroid_prfp  (cytosol)
   Genes: Bacteroid_bll5521

14. Bacteroid_PRMICIi
   Bacteroid_prfp <=> Bacteroid_prlp  (cytosol)
   Genes: Bacteroid_blr0653

15. Bacteroid_IG3PS
   Bacteroid_gln__L + Bacteroid_prlp => Bacteroid_aicar + Bacteroid_eig3p + Bacteroid_glu__L + Bacteroid_h  (cytosol)
   Genes: Bacteroid_blr0654 or Bacteroid_blr0652

16. Bacteroid_IGPDH
   Bacteroid_eig3p => Bacteroid_h2o + Bacteroid_imacp  (cytosol)
   Genes: Bacteroid_blr0650

Genes: Bacteroid_blr7582, Bacteroid_blr7524, Bacteroid_blr7525, Bacteroid_blr1256, Bacteroid_bll1397, Bacteroid_blr6225, Bacteroid_blr0654, Bacteroid_blr0652, Bacteroid_blr0650, Bacteroid_bll6243, Bacteroid_bll5521, Bacteroid_blr0655, Bacteroid_blr1323, Bacteroid_blr0653, Bacteroid_bll6241